Nostoc-punctiforme (paromita98/RECONSTRUCTION-OF-GENOME-SCALE-METABOLIC-MODEL): PWY-8413
Organism: Nostoc punctiforme
3 reactions and 2 genes.

- O2 + Arachidonate → 5(S)-HPETE in the cytosol. Arachidonate:oxygen 5-oxidoreductase (EC 1.13.11.34), encoded by NC_010628_1_664125_662707 or NC_010628_1_8104099_8105916.
- 5(S)-HPETE → H2O + LTA4 in the cytosol. arachidonate:oxygen 5-oxidoreductase (EC 1.13.11.34), encoded by NC_010628_1_664125_662707 or NC_010628_1_8104099_8105916.
- O2 + Arachidonate → H2O + LTA4 in the cytosol. Arachidonate 5-lipoxygenase (EC 1.13.11.34), encoded by NC_010628_1_664125_662707 or NC_010628_1_8104099_8105916.

Genes: NC_010628_1_664125_662707, NC_010628_1_8104099_8105916